AGORA2 Staphylococcus aureus M1142: Aminosugar metabolism
Organism: Staphylococcus aureus M1142
13 reactions and 16 genes.

- N-acetylneuraminate -> N-acetyl-D-mannosamine + Pyruvate in the cytosol. N-Acetylneuraminate lyase (EC 4.1.3.3), encoded by WW9_RS16180.
- N-acetyl-D-mannosamine + ATP -> N-acetyl-D-mannosamine 6-phosphate(2-) + ADP + H+ in the cytosol. N-Acetyl-D-Mannosamine Kinase (EC 2.7.1.60), encoded by WW9_RS16185.
- N-acetyl-D-mannosamine 6-phosphate(2-) <-> N-acetyl-D-glucosamine 6-phosphate(2-) in the cytosol. N-acetylmannosamine 6-phosphate epimerase (EC 5.1.3.9), encoded by WW9_RS16195.
- N-acetyl-D-glucosamine 6-phosphate(2-) + H2O -> Acetate + D-Glucosamine 6-phosphate in the cytosol. N-Acetylglucosamine-6-Phosphate Deacetylase (EC 3.5.1.25), encoded by WW9_RS04920.
- D-Glucosamine 6-phosphate + H2O -> D-Fructose 6-phosphate + Ammonium in the cytosol. Glucosamine-6-Phosphate Deaminase (EC 3.5.99.6), encoded by WW9_RS04270.
- D-Fructose 6-phosphate + L-glutamine -> D-Glucosamine 6-phosphate + L-glutamate in the cytosol. Glutamine-Fructose-6-Phosphate Transaminase (EC 2.6.1.16), encoded by 1169267.3.1576.peg.
- H2O + UDP-N-acetyl-alpha-D-glucosamine(2-) <-> N-acetyl-D-mannosamine + H+ + UDP in the cytosol. UDP-N-acetyl-D-glucosamine 2-epimerase (Hydrolysis) (EC 3.2.1.183, 5.1.3.14, 5.1.3.7), encoded by WW9_RS15405 or WW9_RS11715 or WW9_RS15450.
- N-Acetyl-D-glucosamine 1-phosphate + H+ + UTP -> Diphosphate + UDP-N-acetyl-alpha-D-glucosamine(2-) in the cytosol. UDP-N-Acetylglucosamine Diphosphorylase (EC 2.7.7.23), encoded by 1169267.3.2597_5_4.peg.
- UDP-N-acetyl-alpha-D-glucosamine(2-) <-> UDP-N-acetyl-D-mannosamine in the cytosol. UDP-N-acetylglucosamine 2-epimerase (EC 5.1.3.14), encoded by WW9_RS15450 or WW9_RS15405 or WW9_RS11715.
- UDP-N-acetyl-D-mannosamine + Undecaprenyl diphospho N-acetyl-glucosamine <-> N-Acetyl-beta-D-mannosaminyl-1,4-N-acetyl-D- glucosaminyldiphosphoundecaprenol + H+ + UDP in the cytosol. beta-1,4-N-acetylmannosaminyltransferase (EC 2.4.1.187), encoded by WW9_RS04595.
- H2O + 2 NAD+ + UDP-N-acetyl-D-mannosamine -> 3 H+ + 2 NADH + UDP-N-acetyl-D-mannosaminouronate in the cytosol. UDP-N-acetyl-D-mannosamine oxidoreductase (EC 1.1.1.336), encoded by WW9_RS15445.
- UDP-N-acetyl-alpha-D-glucosamine(2-) <-> UDP-N-acetyl-D-galactosamine(2-) in the cytosol. UDP-N-Acetylglucosamine 4-Epimerase (EC 5.1.3.7), encoded by WW9_RS15265 or WW9_RS15440.
- Phosphoenolpyruvate + UDP-N-acetyl-alpha-D-glucosamine(2-) <-> phosphate + UDP-N-acetyl-3-O-(1-carboxyvinyl)-D-glucosamine in the cytosol. UDP-N-acetylglucosamine 1-carboxyvinyltransferase (EC 2.5.1.7), encoded by WW9_RS11660 or WW9_RS11780.

Genes: WW9_RS16180, WW9_RS04920, WW9_RS16195, WW9_RS16185, WW9_RS04270, 1169267.3.1576.peg, WW9_RS04595, WW9_RS15445, WW9_RS15450, WW9_RS15405, WW9_RS11715, WW9_RS15265, WW9_RS15440, WW9_RS11660, WW9_RS11780, 1169267.3.2597_5_4.peg